The Consensus Genome-Scale Metabolic Model of Yeast (hongzhonglu/digital_cell_course): Transport [c, vm]
Organism: Saccharomyces cerevisiae S288C
13 reactions.

- H2O [cytoplasm] <-> H2O [vacuolar membrane]. H2O transport, cytoplasm-vacuolar membrane, no gene assigned.
- H+ [cytoplasm] <-> H+ [vacuolar membrane]. H+ transport, cytoplasm-vacuolar membrane, no gene assigned.
- ATP [cytoplasm] <-> ATP [vacuolar membrane]. ATP transport, cytoplasm-vacuolar membrane, no gene assigned.
- ADP [cytoplasm] <-> ADP [vacuolar membrane]. ADP transport, cytoplasm-vacuolar membrane, no gene assigned.
- CO2 [cytoplasm] <-> CO2 [vacuolar membrane]. carbon dioxide transport, cytoplasm-vacuolar membrane, no gene assigned.
- 1-phosphatidyl-1D-myo-inositol 3,5-bisphosphate (1-16:0, 2-16:1) [vacuolar membrane] <-> 1-phosphatidyl-1D-myo-inositol 3,5-bisphosphate (1-16:0, 2-16:1) [cytoplasm]. 1-phosphatidyl-1D-myo-inositol 3,5-bisphosphate (1-16:0, 2-16:1) transport, vacuolar membrane-cytoplasm, no gene assigned.
- 1-phosphatidyl-1D-myo-inositol 3,5-bisphosphate (1-16:1, 2-16:1) [vacuolar membrane] <-> 1-phosphatidyl-1D-myo-inositol 3,5-bisphosphate (1-16:1, 2-16:1) [cytoplasm]. 1-phosphatidyl-1D-myo-inositol 3,5-bisphosphate (1-16:1, 2-16:1) transport, vacuolar membrane-cytoplasm, no gene assigned.
- 1-phosphatidyl-1D-myo-inositol 3,5-bisphosphate (1-18:0, 2-16:1) [vacuolar membrane] <-> 1-phosphatidyl-1D-myo-inositol 3,5-bisphosphate (1-18:0, 2-16:1) [cytoplasm]. 1-phosphatidyl-1D-myo-inositol 3,5-bisphosphate (1-18:0, 2-16:1) transport, vacuolar membrane-cytoplasm, no gene assigned.
- 1-phosphatidyl-1D-myo-inositol 3,5-bisphosphate (1-18:1, 2-16:1) [vacuolar membrane] <-> 1-phosphatidyl-1D-myo-inositol 3,5-bisphosphate (1-18:1, 2-16:1) [cytoplasm]. 1-phosphatidyl-1D-myo-inositol 3,5-bisphosphate (1-18:1, 2-16:1) transport, vacuolar membrane-cytoplasm, no gene assigned.
- 1-phosphatidyl-1D-myo-inositol 3,5-bisphosphate (1-16:0, 2-18:1) [vacuolar membrane] <-> 1-phosphatidyl-1D-myo-inositol 3,5-bisphosphate (1-16:0, 2-18:1) [cytoplasm]. 1-phosphatidyl-1D-myo-inositol 3,5-bisphosphate (1-16:0, 2-18:1) transport, vacuolar membrane-cytoplasm, no gene assigned.
- 1-phosphatidyl-1D-myo-inositol 3,5-bisphosphate (1-16:1, 2-18:1) [vacuolar membrane] <-> 1-phosphatidyl-1D-myo-inositol 3,5-bisphosphate (1-16:1, 2-18:1) [cytoplasm]. 1-phosphatidyl-1D-myo-inositol 3,5-bisphosphate (1-16:1, 2-18:1) transport, vacuolar membrane-cytoplasm, no gene assigned.
- 1-phosphatidyl-1D-myo-inositol 3,5-bisphosphate (1-18:0, 2-18:1) [vacuolar membrane] <-> 1-phosphatidyl-1D-myo-inositol 3,5-bisphosphate (1-18:0, 2-18:1) [cytoplasm]. 1-phosphatidyl-1D-myo-inositol 3,5-bisphosphate (1-18:0, 2-18:1) transport, vacuolar membrane-cytoplasm, no gene assigned.
- 1-phosphatidyl-1D-myo-inositol 3,5-bisphosphate (1-18:1, 2-18:1) [vacuolar membrane] <-> 1-phosphatidyl-1D-myo-inositol 3,5-bisphosphate (1-18:1, 2-18:1) [cytoplasm]. 1-phosphatidyl-1D-myo-inositol 3,5-bisphosphate (1-18:1, 2-18:1) transport, vacuolar membrane-cytoplasm, no gene assigned.